One subsystem of SRR22360832_bin.28 (ParkinsonLab/Chicken_microbiome), a genome-scale metabolic model of an organism or community that the file does not name: 6 reactions and 2 genes.

reaction | equation | compartment | EC | gene rule | PMID
UTP:alpha-D-glucose-1-phosphate uridylyltransferase | UTP + Glucose-1-phosphate <-> PPi + UDP-glucose | cytosol | 2.7.7.64, 2.7.7.9 | k141_94166_59332_58493 | -
alpha-D-Glucose 1-phosphate 1,6-phosphomutase | Glucose-1-phosphate <-> D-glucose-6-phosphate | cytosol | 5.4.2.2, 2.7.5.1 | k141_159097_4519_2954 | -
D-Ribose 1,5-phosphomutase | Ribose 1-phosphate <-> ribose-5-phosphate | cytosol | 5.4.2.2, 2.7.5.1 | k141_159097_4519_2954 | -
alpha-D-Hexose 1-phosphate 1,6-phosphomutase | alpha-D-Hexose 1-phosphate <-> alpha-D-Hexose 6-phosphate | cytosol | 5.4.2.2, 2.7.5.1 | k141_159097_4519_2954 | -
alpha-D-glucose 1,6-phosphomutase | Glucose-1-phosphate <-> beta-D-Glucose 6-phosphate | cytosol | 5.4.2.2, 2.7.5.1 | k141_159097_4519_2954 | -
D-Ribose 1,5-phosphomutase | Ribose 1-phosphate <-> alpha-D-Ribose 5-phosphate | cytosol | 5.4.2.2, 2.7.5.1 | k141_159097_4519_2954 | -

Genes: k141_94166_59332_58493, k141_159097_4519_2954

Subsystem: UDP-alpha-D-glucose biosynthesis I